KBase model GCF_000017005.1: Valine, leucine and isoleucine biosynthesis
Organism: Streptococcus gordonii str. Challis substr. CH1
8 reactions and 6 genes.
The model file names no subsystems; reactions are grouped by the subsystem or pathway that their identifiers have in BiGG, VMH, KEGG or MetaCyc, so a group may be only a fragment of its pathway.

1. acetyl-CoA:3-methyl-2-oxobutanoate C-acetyltransferase (thioester-hydrolysing, carboxymethyl-forming), EC 2.3.3.13, 4.1.3.12
   H2O + Acetyl-CoA + 3-Methyl-2-oxobutanoate → CoA + H+ + 2-Isopropylmalate  (cytosol)
   Genes: SGO_RS04445

2. 2-Isopropylmalate hydro-lyase, EC 4.2.1.33
   2-Isopropylmalate ⇌ H2O + 2-Isopropylmaleate  (cytosol)
   Genes: SGO_RS04465 or SGO_RS04460 or (SGO_RS04460 and SGO_RS04465)

3. 3-Isopropylmalate hydro-lyase, EC 4.2.1.33
   3-Isopropylmalate ⇌ H2O + 2-Isopropylmaleate  (cytosol)
   Genes: SGO_RS04465 or SGO_RS04460 or (SGO_RS04460 and SGO_RS04465)

4. (S)-2-Aceto-2-hydroxybutanoate:NADP+ oxidoreductase (isomerizing), EC 1.1.1.86, 5.4.99.3
   2-Aceto-2-hydroxybutanoate ⇌ (R)-3-Hydroxy-3-methyl-2-oxopentanoate  (cytosol)
   Genes: SGO_RS02610

5. (R)-2,3-Dihydroxy-3-methylpentanoate:NADP+ oxidoreductase (isomerizing), EC 1.1.1.86
   NADP + 2,3-Dihydroxy-3-methylvalerate ⇌ NADPH + H+ + (R)-3-Hydroxy-3-methyl-2-oxopentanoate  (cytosol)
   Genes: SGO_RS02610

6. 3-Isopropylmalate:NAD+ oxidoreductase, EC 1.1.1.85
   NAD + 3-Isopropylmalate ⇌ NADH + H+ + 2-isopropyl-3-oxosuccinate  (cytosol)
   Genes: SGO_RS04450

7. (R)-2,3-Dihydroxy-3-methylpentanoate hydro-lyase, EC 4.2.1.9
   2,3-Dihydroxy-3-methylvalerate → H2O + 3MOP  (cytosol)
   Genes: SGO_RS10085

8. (R)-2,3-Dihydroxy-3-methylbutanoate:NADP+ oxidoreductase (isomerizing), EC 1.1.1.86
   NADP + 2,3-Dihydroxy-isovalerate ⇌ NADPH + H+ + 2-Oxo-3-hydroxyisovalerate  (cytosol)
   Genes: SGO_RS02610